One subsystem of Path2Models BMID000000140582, a genome-scale metabolic model of Acetobacterium woodii (strain ATCC 29683 / DSM 1030 / JCM 2381 / KCTC 1655): 12 reactions and 10 genes.
The model assigns no subsystems; reactions are grouped by the KEGG pathway of their KEGG reaction, so a group may be only a fragment of its pathway. Arrows are two-way because the pipeline did not curate directions.

1. S-adenosylmethioninamine:spermidine 3-aminopropyltransferase, EC 2.5.1.16, 2.5.1.22
   H(+) + 5'-S-methyl-5'-thioadenosine + spermine(4+) ⇌ spermidine(3+) + S-adenosylmethioninaminium  (intracellular)
   Genes: Awo_c05340
   KEGG R02869

2. S-adenosylmethioninamine:putrescine 3-aminopropyltransferase, EC 2.5.1.16
   H(+) + spermidine(3+) + 5'-S-methyl-5'-thioadenosine ⇌ putrescine + S-adenosylmethioninaminium  (intracellular)
   Genes: Awo_c05340 or MetaCyc_GI4Q_533_MONOMER
   KEGG R01920

3. S-adenosylmethioninamine:cadaverine 3-aminopropyltransferase, EC 2.5.1.16
   H(+) + 5'-S-methyl-5'-thioadenosine + aminopropylcadaverine ⇌ S-adenosylmethioninaminium + cadaverine  (intracellular)
   Genes: Awo_c05340
   KEGG R08359

4. Isocitrate:NADP+ oxidoreductase (decarboxylating), EC 1.1.1.42
   CO(2) + 2-oxoglutarate + NADPH ⇌ NADP(+) + isocitrate(3-)  (intracellular)
   Genes: Awo_c24380
   KEGG R00267

5. D-glucose-6-phosphate:NADP+ 1-oxidoreductase, EC 1.1.1.49
   H(+) + 6-O-phosphono-D-glucono-1,5-lactone + NADPH ⇌ NADP(+) + beta-D-glucose 6-phosphate(2-)  (intracellular)
   KEGG R00835, R02736

6. 6-phospho-D-gluconate:NADP+ 2-oxidoreductase (decarboxylating), EC 1.1.1.-, 1.1.1.44
   CO(2) + D-ribulose 5-phosphate(2-) + NADPH ⇌ 6-phosphonatooxy-D-gluconate + NADP(+)  (intracellular)
   KEGG R01528

7. gamma-L-glutamyl-L-cysteine:glycine ligase (ADP-forming), EC 6.3.2.3
   H(+) + glutathione + ADP + phosphate ⇌ glycine + ATP + L-gamma-glutamyl-L-cysteinate(1-)  (intracellular)
   Genes: MetaCyc_GI4Q_2257_MONOMER
   KEGG R00497

8. L-glutamate:L-cysteine gamma-ligase (ADP-forming), EC 6.3.2.2
   H(+) + L-gamma-glutamyl-L-cysteinate(1-) + ADP + phosphate ⇌ ATP + L-cysteine zwitterion + L-glutamate  (intracellular)
   Genes: Awo_c18440 or Awo_c22590 or Awo_c22600 or MetaCyc_GI4Q_1842_MONOMER or MetaCyc_GI4Q_2258_MONOMER
   KEGG R00894

9. L-cysteinylglycine dipeptidase, EC 3.4.11.1, 3.4.11.2, 3.4.11.23, 3.4.13.-, 3.4.13.18, 3.4.13.3
   H2O + L-cysteinylglycine ⇌ glycine + L-cysteine zwitterion  (intracellular)
   KEGG R00899

10. 5-oxo-L-proline amidohydrolase (ATP-hydrolysing), EC 3.5.2.9
   2 H2O + ATP + 5-oxo-L-prolinate ⇌ H(+) + ADP + L-glutamate + phosphate  (intracellular)
   Genes: MetaCyc_GI4Q_547_MONOMER
   KEGG R00251

11. (5-L-Glutamyl)-L-amino-acid 5-glutamyltransferase (cyclizing), EC 2.3.2.4
   H(+) + an L-amino acid + 5-oxo-L-prolinate ⇌ 5-L-glutamyl amino acid  (intracellular)
   KEGG R03749

12. glutathione:L-amino-acid 5-glutamyltransferase, EC 2.3.2.2
   H(+) + an L-amino acid + glutathione ⇌ 5-L-glutamyl amino acid + L-cysteinylglycine  (intracellular)
   KEGG R01262

Subsystem: Glutathione metabolism